Fructose and mannose metabolism in Streptomyces lydicus
Subsystem of KBase model GCF_001729485.1, a genome-scale metabolic model of Streptomyces lydicus. It holds 7 reactions and 9 genes.
The model file names no subsystems; reactions are grouped by the subsystem or pathway that their identifiers have in BiGG, VMH, KEGG or MetaCyc, so a group may be only a fragment of its pathway.

1. ATP:D-fructose-1-phosphate 6-phosphotransferase (rxn01492_c0), EC 2.7.1.56
   ATP + D-fructose-1-phosphate <=> ADP + H+ + D-fructose-1,6-bisphosphate  (cytosol)
   Genes: SL103_RS03195

2. D-Fructose 1-phosphate D-glyceraldehyde-3-phosphate-lyase (rxn01870_c0), EC 4.1.2.13
   D-fructose-1-phosphate <=> Glycerone-phosphate + D-Glyceraldehyde  (cytosol)
   Genes: SL103_RS01075

3. GDP-L-fucose:NADP+ 4-oxidoreductase (3,5-epimerizing) (rxn03962_c0), EC 1.1.1.271
   NADP + GDP-L-fucose <=> NADPH + H+ + GDP-4-dehydro-D-rhamnose  (cytosol)
   Genes: SL103_RS19540

4. D-Glucitol:NAD+ 2-oxidoreductase (rxn00634_c0), EC 1.1.1.124, 1.1.1.138, 1.1.1.14
   NAD + Sorbitol <=> NADH + H+ + D-Fructose  (cytosol)
   Genes: SL103_RS18055 and SL103_RS09505 and SL103_RS13065

5. D-Mannose 6-phosphate 1,6-phosphomutase (rxn01329_c0), EC 5.4.2.8
   D-mannose-6-phosphate <=> D-Mannose1-phosphate  (cytosol)
   Genes: SL103_RS13740 and SL103_RS04205

6. GTP:alpha-D-mannose-1-phosphate guanylyltransferase (rxn00641_c0), EC 2.7.7.13
   GTP + D-Mannose1-phosphate <=> PPi + GDP-mannose  (cytosol)
   Genes: SL103_RS13740

7. GDP-mannose 4,6-hydro-lyase (GDP-4-dehydro-6-deoxy-D-mannose-forming) (rxn00642_c0), EC 4.2.1.47
   GDP-mannose => H2O + GDP-4-dehydro-D-rhamnose  (cytosol)
   Genes: SL103_RS19545

Genes: SL103_RS19545, SL103_RS13740, SL103_RS03195, SL103_RS01075, SL103_RS19540, SL103_RS18055, SL103_RS09505, SL103_RS13065, SL103_RS04205